Tyrosine, Tryptophan, and Phenylalanine Metabolism in an organism or community that the file does not name
Subsystem of iRHx_blood_KO_pdh.smbl (St659/SodalisFBAEvolution), a genome-scale metabolic model of an organism or community that the file does not name. It holds 19 reactions.
The model file names no subsystems; reactions are grouped by the subsystem or pathway that their identifiers have in BiGG, VMH, KEGG or MetaCyc, so a group may be only a fragment of its pathway.

reaction | equation | compartment | EC | gene rule | PMID
3-deoxy-D-arabino-heptulosonate 7-phosphate synthetase | D-Erythrose 4-phosphate + H2O + Phosphoenolpyruvate -> 2-Dehydro-3-deoxy-D-arabino-heptonate 7-phosphate + Phosphate | cytosol | 2.5.1.54 | - | -
3-dehydroquinate synthase | 2-Dehydro-3-deoxy-D-arabino-heptonate 7-phosphate -> 3-Dehydroquinate + Phosphate | cytosol | 4.2.3.4 | - | -
3-dehydroquinate dehydratase, irreversible | 3-Dehydroquinate <-> 3-Dehydroshikimate + H2O | cytosol | 4.2.1.10 | - | -
Shikimate dehydrogenase | 3-Dehydroshikimate + H+ + NADPH <-> NADP+ + Shikimate | cytosol | 1.1.1.25, 1.1.1.282 | - | -
Shikimate kinase | ATP C10H12N5O13P3 + Shikimate -> ADP C10H12N5O10P2 + H+ + Shikimate 5-phosphate | cytosol | 2.7.1.71 | - | -
3-phosphoshikimate 1-carboxyvinyltransferase | Phosphoenolpyruvate + Shikimate 5-phosphate <-> 5-O-(1-Carboxyvinyl)-3-phosphoshikimate + Phosphate | cytosol | 2.5.1.19 | - | -
Chorismate synthase | 5-O-(1-Carboxyvinyl)-3-phosphoshikimate -> Chorismate + Phosphate | cytosol | 4.2.3.5 | - | -
Anthranilate synthase | Chorismate + L-Glutamine -> Anthranilate + L-Glutamate + H+ + Pyruvate | cytosol | 4.1.3.27 | - | -
Anthranilate phosphoribosyltransferase | Anthranilate + 5-Phospho-alpha-D-ribose 1-diphosphate -> Diphosphate + N-(5-Phospho-D-ribosyl)anthranilate | cytosol | 2.4.2.18 | - | -
Phosphoribosylanthranilate isomerase (irreversible) | N-(5-Phospho-D-ribosyl)anthranilate -> 1-(2-Carboxyphenylamino)-1-deoxy-D-ribulose 5-phosphate | cytosol | 5.3.1.24 | - | -
Indole-3-glycerol-phosphate synthase | 1-(2-Carboxyphenylamino)-1-deoxy-D-ribulose 5-phosphate + H+ -> C'-(3-Indolyl)-glycerol 3-phosphate + CO2 + H2O | cytosol | 4.1.1.48 | - | -
Tryptophan synthase (indoleglycerol phosphate) | C'-(3-Indolyl)-glycerol 3-phosphate + L-Serine -> Glyceraldehyde 3-phosphate + H2O + L-Tryptophan | cytosol | 4.2.1.20 | - | -
Tryptophan synthase (indoleglycerol phosphate) | C'-(3-Indolyl)-glycerol 3-phosphate -> Glyceraldehyde 3-phosphate + Indole | cytosol | 4.1.2.8, 4.2.1.20 | - | -
Tryptophan synthase (indole) | Indole + L-Serine -> H2O + L-Tryptophan | cytosol | 4.2.1.122, 4.2.1.20 | - | -
Phenylalanine transaminase | 2-Oxoglutarate + L-Phenylalanine <-> L-Glutamate + Phenylpyruvate | cytosol | 2.6.1.1, 2.6.1.5, 2.6.1.57 | - | -
Tyrosine transaminase | 2-Oxoglutarate + L-Tyrosine <-> 3-(4-Hydroxyphenyl)pyruvate + L-Glutamate | cytosol | 2.6.1.1, 2.6.1.5, 2.6.1.57 | - | -
Chorismate mutase | Chorismate -> Prephenate | cytosol | 5.4.99.5 | - | -
Prephenate dehydrogenase | NAD+ + Prephenate -> 3-(4-Hydroxyphenyl)pyruvate + CO2 + NADH | cytosol | 1.3.1.12 | - | -
Prephenate dehydratase | H+ + Prephenate -> CO2 + H2O + Phenylpyruvate | cytosol | 4.2.1.51, 4.2.1.91 | - | -